One subsystem of AGORA 1.03 Brachybacterium paraconglomeratum LC44, a genome-scale metabolic model of Brachybacterium paraconglomeratum LC44: 27 reactions and 28 genes.

1. 4-amino-4-deoxychorismate synthase, EC 2.6.1.85
   chorismate + L-glutamine -> 4-amino-4-deoxychorismate + L-glutamate(1-)  (cytosol)
   Genes: 1064537.3.peg.3004 or 1064537.3.peg.331

2. 4-aminobenzoate synthase, EC 4.1.3.38
   4-amino-4-deoxychorismate -> 4-Aminobenzoate + H+ + pyruvate  (cytosol)
   Genes: 1064537.3.peg.3004 or 1064537.3.peg.331

3. dihydropteroate synthase
   2-Amino-4-hydroxy-6-hydroxymethyl-7,8-dihydropteridine + 4-Aminobenzoate -> Dihydropteroate + H2O  (cytosol)
   Genes: g.23654.CDS.1967

4. dihydrofolate synthase, EC 6.3.2.12, 6.3.2.17
   ATP + Dihydropteroate + L-glutamate(1-) -> ADP + 7,8-Dihydrofolate + H+ + phosphate  (cytosol)
   Genes: 1064537.3.peg.2249

5. dihydrofolate reductase
   7,8-Dihydrofolate + NADP+ <-> Folate + NADPH  (cytosol)
   Genes: g.23654.CDS.2108 or g.23654.CDS.844 or g.23654.CDS.555 or g.23654.CDS.1359 or g.23654.CDS.325 or g.23654.CDS.740

6. Dihydrofolate Reductase, EC 1.5.1.3
   7,8-Dihydrofolate + H+ + NADPH <-> NADP+ + 5,6,7,8-Tetrahydrofolate  (cytosol)
   Genes: 1064537.3.peg.149 or 1064537.3.peg.1704 or 1064537.3.peg.211 or 1064537.3.peg.2858 or 1064537.3.peg.797 or 1064537.3.peg.798

7. Folylpolyglutamate Synthetase
   ATP + 4 L-glutamate(1-) + 5,6,7,8-Tetrahydrofolate -> pentaglutamyl folate (THF) + ADP + 3 H2O + H+ + phosphate  (cytosol)
   Genes: 1064537.3.peg.2249

8. TetrahydrofolateL-glutamate gamma-ligase (ADP-forming), EC 6.3.2.17
   ATP + L-glutamate(1-) + 5,6,7,8-Tetrahydrofolate -> ADP + H+ + phosphate + Tetrahydrofolyl-[Glu](2)  (cytosol)
   Genes: g.23654.CDS.2278 and g.23654.CDS.2278

9. Formate-Tetrahydrofolate Ligase
   ATP + Formate + 5,6,7,8-Tetrahydrofolate -> 10-Formyltetrahydrofolate + ADP + phosphate  (cytosol)
   Genes: g.23654.CDS.1801

10. Folylpolyglutamate Synthetase (10Fthf)
   10-Formyltetrahydrofolate + ATP + 4 L-glutamate(1-) -> 10-formyltetrahydrofolate-[Glu](5) + ADP + 3 H2O + H+ + phosphate  (cytosol)
   Genes: g.23654.CDS.2278 and g.23654.CDS.2278

11. formyltetrahydrofolate deformylase, EC 3.5.1.10
   10-Formyltetrahydrofolate + H2O -> Formate + H+ + 5,6,7,8-Tetrahydrofolate  (cytosol)
   Genes: g.23654.CDS.2214

12. Glutamate formiminotransferase (EC 2.1.2.5) @ Glutamate formyltransferase
   5-Formiminotetrahydrofolate + L-glutamate(1-) <-> N-Formimidoyl-L-glutamate + H+ + 5,6,7,8-Tetrahydrofolate  (cytosol)
   Genes: g.23654.CDS.2052

13. Glycine Cleavage System, EC 1.4.4.2, 1.8.1.4, 2.1.2.10
   Glycine + NAD+ + 5,6,7,8-Tetrahydrofolate -> CO2 + 5,10-Methylenetetrahydrofolate + NADH + Ammonium  (cytosol)
   Genes: g.23654.CDS.1799 or g.23654.CDS.1840

14. methylenetetrahydrofolate reductase NADPH2
   5-Methyltetrahydrofolate + NADP+ <-> 2 H+ + 5,10-Methylenetetrahydrofolate + NADPH  (cytosol)
   Genes: g.23654.CDS.838

15. Methylenetetrahydrofolate Dehydrogenase (NADP), EC 1.5.1.5
   5,10-Methylenetetrahydrofolate + NADP+ <-> 5,10-Methenyltetrahydrofolate + NADPH  (cytosol)
   Genes: g.23654.CDS.206 and g.23654.CDS.206

16. aminomethyltransferase
   5-formyltetrahydrofolate(2-) + H+ <-> H2O + 5,10-Methenyltetrahydrofolate  (cytosol)
   Genes: g.23654.CDS.1799 or g.23654.CDS.1840

17. Methenyltetrahydrofolate Cyclohydrolase, EC 1.5.1.15, 3.5.4.9
   H2O + 5,10-Methenyltetrahydrofolate <-> 10-Formyltetrahydrofolate + H+  (cytosol)
   Genes: g.23654.CDS.1801 or (g.23654.CDS.206 and g.23654.CDS.206)

18. 5-Methyltetrahydrofolate:NAD+ Oxidoreductase / Ec:1.5.1.20
   5-Methyltetrahydrofolate + NAD+ <-> 2 H+ + 5,10-Methylenetetrahydrofolate + NADH  (cytosol)
   Genes: g.23654.CDS.838

19. dihydropteroate synthase, EC 2.5.1.15
   4-Aminobenzoate + 6-hydroxymethyl-dihydropterin pyrophosphate -> Dihydropteroate + Diphosphate  (cytosol)
   Genes: 1064537.3.peg.1952

20. dihydropteroate synthase, EC 2.5.1.15
   2-Amino-4-hydroxy-6-hydroxymethyl-7,8-dihydropteridine diphosphate + 4-Aminobenzoate -> Dihydropteroate + Diphosphate  (cytosol)
   Genes: g.23654.CDS.1967

21. Meso-diaminopimelate D-dehydrogenase
   meso-2,6-Diaminoheptanedioate + H2O + NADP+ <-> H+ + L-2-Amino-6-oxopimelate + NADPH + Ammonium  (cytosol)
   Genes: g.23654.CDS.541

22. dihydroneopterin aldolase
   Dihydroneopterin -> 6-hydroxymethyl dihydropterin + glycolaldehyde  (cytosol)

23. 6-hydroxymethyl-dihydropterin pyrophosphokinase, EC 2.7.6.3
   6-hydroxymethyl dihydropterin + ATP -> 6-hydroxymethyl-dihydropterin pyrophosphate + AMP + H+  (cytosol)
   Genes: 1064537.3.peg.1953

24. GTP 7, 8-8, 9-Dihydrolase, EC 3.5.4.16
   GTP + H2O -> Formamidopyrimidine nucleoside triphosphate  (cytosol)
   Genes: g.23654.CDS.2004

25. Formamidopyrimidine Nucleoside Triphosphate 7, 8-8, 9-Dihydrolase, EC 3.5.4.16
   Formamidopyrimidine nucleoside triphosphate + H2O -> 2,5-Diaminopyrimidine nucleoside triphosphate + Formate + H+  (cytosol)
   Genes: g.23654.CDS.2004

26. GTP 7, 8-8, 9-Dihydrolase, EC 3.5.4.16
   2,5-Diaminopyrimidine nucleoside triphosphate -> 2,5-Diamino-6-(5-triphosphoryl-3,4-trihydroxy-2-oxopentyl)- amino-4-oxopyrimidine  (cytosol)
   Genes: g.23654.CDS.2004

27. 2-Amino-4-Hydroxy-6- (Erythro-1, 2, 3-Trihydroxypropyl) Dihydropteridine Triphosphate 7, 8-8, 9-Dihydrolase, EC 3.5.4.16
   7,8-dihydroneopterin 3-triphosphate(4-) + H2O -> 2,5-Diamino-6-(5-triphosphoryl-3,4-trihydroxy-2-oxopentyl)- amino-4-oxopyrimidine  (cytosol)
   Genes: g.23654.CDS.2004

Subsystem: Folate metabolism